Phosphatidylinositol-glycan-specific phospholipase D (gene GPLD1, UniProt P80108, HMDBP01585, locus 6p22.1); also called GPI-PLD, GPI-specific phospholipase D, Glycoprotein phospholipase D, Glycosyl-phosphatidylinositol-specific phospholipase D, PI-G PLD (part 10 of 11)

Organism: Homo sapiens

Associated metabolites:
PA(5-iso PGF2VI/18:0); PA(5-iso PGF2VI/18:1(11Z)); PA(5-iso PGF2VI/18:1(9Z)); PA(5-iso PGF2VI/18:2(9Z,11Z)); PA(5-iso PGF2VI/18:2(9Z,12Z)); PA(5-iso PGF2VI/18:3(6Z,9Z,12Z)); PA(5-iso PGF2VI/18:3(9Z,12Z,15Z)); PA(5-iso PGF2VI/18:4(6Z,9Z,12Z,15Z)); PA(5-iso PGF2VI/19:0); PA(5-iso PGF2VI/19:2(10Z,13Z)); PA(5-iso PGF2VI/20:0); PA(5-iso PGF2VI/20:1(11Z)); PA(5-iso PGF2VI/20:2(11Z,14Z)); PA(5-iso PGF2VI/20:3(5Z,8Z,11Z)); PA(5-iso PGF2VI/20:3(8Z,11Z,14Z)); PA(5-iso PGF2VI/20:4(5Z,8Z,11Z,14Z)); PA(5-iso PGF2VI/20:4(8Z,11Z,14Z,17Z)); PA(5-iso PGF2VI/20:5(5Z,8Z,11Z,14Z,17Z)); PA(5-iso PGF2VI/21:0); PA(5-iso PGF2VI/22:0); PA(5-iso PGF2VI/22:1(13Z)); PA(5-iso PGF2VI/22:2(13Z,16Z)); PA(5-iso PGF2VI/22:4(7Z,10Z,13Z,16Z)); PA(5-iso PGF2VI/22:5(4Z,7Z,10Z,13Z,16Z)); PA(5-iso PGF2VI/22:5(7Z,10Z,13Z,16Z,19Z)); PA(5-iso PGF2VI/22:6(4Z,7Z,10Z,13Z,16Z,19Z)); PA(5-iso PGF2VI/24:0); PA(5-iso PGF2VI/24:1(15Z)); PA(5-iso PGF2VI/2:0); PA(5-iso PGF2VI/8:0); PA(5-iso PGF2VI/a-13:0); PA(5-iso PGF2VI/a-15:0); PA(5-iso PGF2VI/a-17:0); PA(5-iso PGF2VI/a-21:0); PA(5-iso PGF2VI/a-25:0); PA(5-iso PGF2VI/i-12:0); PA(5-iso PGF2VI/i-13:0); PA(5-iso PGF2VI/i-14:0); PA(5-iso PGF2VI/i-15:0); PA(5-iso PGF2VI/i-16:0); PA(5-iso PGF2VI/i-17:0); PA(5-iso PGF2VI/i-18:0); PA(5-iso PGF2VI/i-19:0); PA(5-iso PGF2VI/i-20:0); PA(5-iso PGF2VI/i-21:0); PA(5-iso PGF2VI/i-22:0); PA(5-iso PGF2VI/i-24:0); PA(5-iso PGF2VI/P-16:0); PA(6 keto-PGF1alpha/10:0); PA(6 keto-PGF1alpha/12:0); PA(6 keto-PGF1alpha/13:0); PA(6 keto-PGF1alpha/14:0); PA(6 keto-PGF1alpha/14:1(9Z)); PA(6 keto-PGF1alpha/15:0); PA(6 keto-PGF1alpha/16:0); PA(6 keto-PGF1alpha/16:1(9Z)); PA(6 keto-PGF1alpha/17:0); PA(6 keto-PGF1alpha/18:0); PA(6 keto-PGF1alpha/18:1(11Z)); PA(6 keto-PGF1alpha/18:1(9Z)); PA(6 keto-PGF1alpha/18:2(9Z,11Z)); PA(6 keto-PGF1alpha/18:2(9Z,12Z)); PA(6 keto-PGF1alpha/18:3(6Z,9Z,12Z)); PA(6 keto-PGF1alpha/18:3(9Z,12Z,15Z)); PA(6 keto-PGF1alpha/18:4(6Z,9Z,12Z,15Z)); PA(6 keto-PGF1alpha/19:0); PA(6 keto-PGF1alpha/19:2(10Z,13Z)); PA(6 keto-PGF1alpha/20:0); PA(6 keto-PGF1alpha/20:1(11Z)); PA(6 keto-PGF1alpha/20:2(11Z,14Z)); PA(6 keto-PGF1alpha/20:3(5Z,8Z,11Z)); PA(6 keto-PGF1alpha/20:3(8Z,11Z,14Z)); PA(6 keto-PGF1alpha/20:4(5Z,8Z,11Z,14Z)); PA(6 keto-PGF1alpha/20:4(8Z,11Z,14Z,17Z)); PA(6 keto-PGF1alpha/20:5(5Z,8Z,11Z,14Z,17Z)); PA(6 keto-PGF1alpha/21:0); PA(6 keto-PGF1alpha/22:0); PA(6 keto-PGF1alpha/22:1(13Z)); PA(6 keto-PGF1alpha/22:2(13Z,16Z)); PA(6 keto-PGF1alpha/22:4(7Z,10Z,13Z,16Z)); PA(6 keto-PGF1alpha/22:5(4Z,7Z,10Z,13Z,16Z)); PA(6 keto-PGF1alpha/22:5(7Z,10Z,13Z,16Z,19Z)); PA(6 keto-PGF1alpha/22:6(4Z,7Z,10Z,13Z,16Z,19Z)); PA(6 keto-PGF1alpha/24:0); PA(6 keto-PGF1alpha/24:1(15Z)); PA(6 keto-PGF1alpha/2:0); PA(6 keto-PGF1alpha/8:0); PA(6 keto-PGF1alpha/a-13:0); PA(6 keto-PGF1alpha/a-15:0); PA(6 keto-PGF1alpha/a-17:0); PA(6 keto-PGF1alpha/a-21:0); PA(6 keto-PGF1alpha/a-25:0); PA(6 keto-PGF1alpha/i-12:0); PA(6 keto-PGF1alpha/i-13:0); PA(6 keto-PGF1alpha/i-14:0); PA(6 keto-PGF1alpha/i-15:0); PA(6 keto-PGF1alpha/i-16:0); PA(6 keto-PGF1alpha/i-17:0); PA(6 keto-PGF1alpha/i-18:0); PA(6 keto-PGF1alpha/i-19:0); PA(6 keto-PGF1alpha/i-20:0); PA(6 keto-PGF1alpha/i-21:0); PA(6 keto-PGF1alpha/i-22:0); PA(6 keto-PGF1alpha/i-24:0); PA(6 keto-PGF1alpha/P-16:0); PA(8:0/10:0); PA(8:0/12:0); PA(8:0/13:0); PA(8:0/14:0); PA(8:0/15:0); PA(8:0/16:0); PA(8:0/17:0); PA(8:0/18:0); PA(8:0/18:1(12Z)-2OH(9,10)); PA(8:0/18:1(12Z)-O(9S,10R)); PA(8:0/18:1(9Z)-O(12,13)); PA(8:0/18:2(10E,12Z)+=O(9)); PA(8:0/18:2(9Z,11E)+=O(13)); PA(8:0/18:3(10,12,15)-OH(9)); PA(8:0/18:3(9,11,15)-OH(13)); PA(8:0/19:0); PA(8:0/20:0); PA(8:0/20:3(5Z,11Z,14Z)-O(8,9)); PA(8:0/20:3(5Z,8Z,11Z)-O(14R,15S)); PA(8:0/20:3(5Z,8Z,14Z)-O(11S,12R)); PA(8:0/20:3(6,8,11)-OH(5)); PA(8:0/20:3(8Z,11Z,14Z)-2OH(5,6)); PA(8:0/20:3(8Z,11Z,14Z)-O(5,6)); PA(8:0/20:4(5E,8Z,12Z,14Z)-OH(11R)); PA(8:0/20:4(5Z,7E,11Z,14Z)-OH(9)); PA(8:0/20:4(5Z,8Z,10E,14Z)-OH(12S)); PA(8:0/20:4(5Z,8Z,11Z,13E)+=O(15)); PA(8:0/20:4(5Z,8Z,11Z,13E)-OH(15S)); PA(8:0/20:4(5Z,8Z,11Z,14Z)-OH(16R)); PA(8:0/20:4(5Z,8Z,11Z,14Z)-OH(17)); PA(8:0/20:4(5Z,8Z,11Z,14Z)-OH(18R)); PA(8:0/20:4(5Z,8Z,11Z,14Z)-OH(19S)); PA(8:0/20:4(5Z,8Z,11Z,14Z)-OH(20)); PA(8:0/20:4(6E,8Z,11Z,13E)-2OH(5S,15S)); PA(8:0/20:4(6E,8Z,11Z,14Z)+=O(5)); PA(8:0/20:4(6E,8Z,11Z,14Z)-OH(5S)); PA(8:0/20:4(6Z,8E,10E,14Z)-2OH(5S,12R)); PA(8:0/20:4(7E,9E,11Z,13E)-3OH(5S,6R,15S)); PA(8:0/20:4(8Z,11Z,14Z,17Z)-2OH(5S,6R)); PA(8:0/20:5(5Z,8Z,10E,14Z,17Z)-OH(12)); PA(8:0/20:5(5Z,8Z,11Z,14Z,16E)-OH(18)); PA(8:0/20:5(5Z,8Z,11Z,14Z,16E)-OH(18R)); PA(8:0/20:5(6E,8Z,11Z,14Z,17Z)-OH(5)); PA(8:0/20:5(7Z,9Z,11E,13E,17Z)-3OH(5,6,15)); PA(8:0/21:0); PA(8:0/22:0); PA(8:0/22:5(4Z,7Z,10Z,13Z,19Z)-O(16,17)); PA(8:0/22:6(4Z,7Z,10Z,12E,16Z,19Z)-OH(14)); PA(8:0/22:6(4Z,7Z,10Z,13E,15E,19Z)-OH(17)); PA(8:0/22:6(4Z,7Z,11E,13Z,15E,19Z)-2OH(10S,17)); PA(8:0/22:6(4Z,8Z,10Z,13Z,16Z,19Z)-OH(7)); PA(8:0/22:6(5Z,7Z,10Z,13Z,16Z,19Z)-OH(4)); PA(8:0/22:6(5Z,8E,10Z,13Z,15E,19Z)-2OH(7S, 17S)); PA(8:0/5-iso PGF2VI); PA(8:0/6 keto-PGF1alpha); PA(8:0/8:0); PA(8:0/a-13:0); PA(8:0/a-15:0); PA(8:0/a-17:0); PA(8:0/a-21:0); PA(8:0/a-25:0); PA(8:0/i-12:0); PA(8:0/i-13:0); PA(8:0/i-14:0); PA(8:0/i-15:0); PA(8:0/i-16:0); PA(8:0/i-17:0); PA(8:0/i-18:0); PA(8:0/i-19:0); PA(8:0/i-20:0); PA(8:0/i-21:0); PA(8:0/i-22:0); PA(8:0/i-24:0); PA(8:0/LTE4); PA(8:0/PGD1); PA(8:0/PGD2); PA(8:0/PGE1); PA(8:0/PGE2); PA(8:0/PGF1alpha); PA(8:0/PGF2alpha); PA(8:0/PGJ2); PA(8:0/TXB2); PA(a-13:0/18:1(12Z)-2OH(9,10)); PA(a-13:0/18:1(12Z)-O(9S,10R)); PA(a-13:0/18:1(9Z)-O(12,13)); PA(a-13:0/18:2(10E,12Z)+=O(9)); PA(a-13:0/18:2(9Z,11E)+=O(13)); PA(a-13:0/18:2(9Z,11Z)); PA(a-13:0/18:3(10,12,15)-OH(9)); PA(a-13:0/18:3(9,11,15)-OH(13)); PA(a-13:0/20:3(5Z,11Z,14Z)-O(8,9)); PA(a-13:0/20:3(5Z,8Z,11Z)-O(14R,15S)); PA(a-13:0/20:3(5Z,8Z,14Z)-O(11S,12R)); PA(a-13:0/20:3(6,8,11)-OH(5)); PA(a-13:0/20:3(8Z,11Z,14Z)-2OH(5,6)); PA(a-13:0/20:3(8Z,11Z,14Z)-O(5,6)); PA(a-13:0/20:4(5E,8Z,12Z,14Z)-OH(11R)); PA(a-13:0/20:4(5Z,7E,11Z,14Z)-OH(9)); PA(a-13:0/20:4(5Z,8Z,10E,14Z)-OH(12S)); PA(a-13:0/20:4(5Z,8Z,11Z,13E)+=O(15)); PA(a-13:0/20:4(5Z,8Z,11Z,13E)-OH(15S)); PA(a-13:0/20:4(5Z,8Z,11Z,14Z)-OH(16R)); PA(a-13:0/20:4(5Z,8Z,11Z,14Z)-OH(17)); PA(a-13:0/20:4(5Z,8Z,11Z,14Z)-OH(18R)); PA(a-13:0/20:4(5Z,8Z,11Z,14Z)-OH(19S)); PA(a-13:0/20:4(5Z,8Z,11Z,14Z)-OH(20)); PA(a-13:0/20:4(6E,8Z,11Z,13E)-2OH(5S,15S)); PA(a-13:0/20:4(6E,8Z,11Z,14Z)+=O(5)); PA(a-13:0/20:4(6E,8Z,11Z,14Z)-OH(5S)); PA(a-13:0/20:4(6Z,8E,10E,14Z)-2OH(5S,12R)); PA(a-13:0/20:4(7E,9E,11Z,13E)-3OH(5S,6R,15S)); PA(a-13:0/20:4(8Z,11Z,14Z,17Z)-2OH(5S,6R)); PA(a-13:0/20:5(5Z,8Z,10E,14Z,17Z)-OH(12)); PA(a-13:0/20:5(5Z,8Z,11Z,14Z,16E)-OH(18)); PA(a-13:0/20:5(5Z,8Z,11Z,14Z,16E)-OH(18R)); PA(a-13:0/20:5(6E,8Z,11Z,14Z,17Z)-OH(5)); PA(a-13:0/20:5(7Z,9Z,11E,13E,17Z)-3OH(5,6,15)); PA(a-13:0/22:5(4Z,7Z,10Z,13Z,19Z)-O(16,17)); PA(a-13:0/22:6(4Z,7Z,10Z,12E,16Z,19Z)-OH(14)); PA(a-13:0/22:6(4Z,7Z,10Z,13E,15E,19Z)-OH(17)); PA(a-13:0/22:6(4Z,7Z,11E,13Z,15E,19Z)-2OH(10S,17)); PA(a-13:0/22:6(4Z,8Z,10Z,13Z,16Z,19Z)-OH(7)); PA(a-13:0/22:6(5Z,7Z,10Z,13Z,16Z,19Z)-OH(4)); PA(a-13:0/22:6(5Z,8E,10Z,13Z,15E,19Z)-2OH(7S, 17S)); PA(a-13:0/5-iso PGF2VI); PA(a-13:0/6 keto-PGF1alpha); PA(a-13:0/a-13:0); PA(a-13:0/a-15:0); PA(a-13:0/a-17:0); PA(a-13:0/a-21:0); PA(a-13:0/a-25:0); PA(a-13:0/i-12:0); PA(a-13:0/i-13:0); PA(a-13:0/i-14:0); PA(a-13:0/i-15:0); PA(a-13:0/i-16:0); PA(a-13:0/i-17:0); PA(a-13:0/i-18:0); PA(a-13:0/i-19:0); PA(a-13:0/i-20:0); PA(a-13:0/i-21:0); PA(a-13:0/i-22:0); PA(a-13:0/i-24:0); PA(a-13:0/LTE4); PA(a-13:0/PGD1); PA(a-13:0/PGD2); PA(a-13:0/PGE1); PA(a-13:0/PGE2); PA(a-13:0/PGF1alpha); PA(a-13:0/PGF2alpha); PA(a-13:0/PGJ2); PA(a-13:0/TXB2); PA(a-15:0/18:1(12Z)-2OH(9,10)); PA(a-15:0/18:1(12Z)-O(9S,10R)); PA(a-15:0/18:1(9Z)-O(12,13)); PA(a-15:0/18:2(10E,12Z)+=O(9)); PA(a-15:0/18:2(9Z,11E)+=O(13)); PA(a-15:0/18:3(10,12,15)-OH(9)); PA(a-15:0/18:3(9,11,15)-OH(13)); PA(a-15:0/20:3(5Z,11Z,14Z)-O(8,9)); PA(a-15:0/20:3(5Z,8Z,11Z)-O(14R,15S)); PA(a-15:0/20:3(5Z,8Z,14Z)-O(11S,12R)); PA(a-15:0/20:3(6,8,11)-OH(5)); PA(a-15:0/20:3(8Z,11Z,14Z)-2OH(5,6)); PA(a-15:0/20:3(8Z,11Z,14Z)-O(5,6)); PA(a-15:0/20:4(5E,8Z,12Z,14Z)-OH(11R)); PA(a-15:0/20:4(5Z,7E,11Z,14Z)-OH(9)); PA(a-15:0/20:4(5Z,8Z,10E,14Z)-OH(12S)); PA(a-15:0/20:4(5Z,8Z,11Z,13E)+=O(15)); PA(a-15:0/20:4(5Z,8Z,11Z,13E)-OH(15S)); PA(a-15:0/20:4(5Z,8Z,11Z,14Z)-OH(16R)); PA(a-15:0/20:4(5Z,8Z,11Z,14Z)-OH(17)); PA(a-15:0/20:4(5Z,8Z,11Z,14Z)-OH(18R)); PA(a-15:0/20:4(5Z,8Z,11Z,14Z)-OH(19S)); PA(a-15:0/20:4(5Z,8Z,11Z,14Z)-OH(20)); PA(a-15:0/20:4(6E,8Z,11Z,13E)-2OH(5S,15S)); PA(a-15:0/20:4(6E,8Z,11Z,14Z)+=O(5)); PA(a-15:0/20:4(6E,8Z,11Z,14Z)-OH(5S)); PA(a-15:0/20:4(6Z,8E,10E,14Z)-2OH(5S,12R)); PA(a-15:0/20:4(7E,9E,11Z,13E)-3OH(5S,6R,15S)); PA(a-15:0/20:4(8Z,11Z,14Z,17Z)-2OH(5S,6R)); PA(a-15:0/20:5(5Z,8Z,10E,14Z,17Z)-OH(12)); PA(a-15:0/20:5(5Z,8Z,11Z,14Z,16E)-OH(18)); PA(a-15:0/20:5(5Z,8Z,11Z,14Z,16E)-OH(18R)); PA(a-15:0/20:5(6E,8Z,11Z,14Z,17Z)-OH(5)); PA(a-15:0/20:5(7Z,9Z,11E,13E,17Z)-3OH(5,6,15)); PA(a-15:0/22:5(4Z,7Z,10Z,13Z,19Z)-O(16,17)); PA(a-15:0/22:6(4Z,7Z,10Z,12E,16Z,19Z)-OH(14)); PA(a-15:0/22:6(4Z,7Z,10Z,13E,15E,19Z)-OH(17)); PA(a-15:0/22:6(4Z,7Z,11E,13Z,15E,19Z)-2OH(10S,17)); PA(a-15:0/22:6(4Z,8Z,10Z,13Z,16Z,19Z)-OH(7)); PA(a-15:0/22:6(5Z,7Z,10Z,13Z,16Z,19Z)-OH(4)); PA(a-15:0/22:6(5Z,8E,10Z,13Z,15E,19Z)-2OH(7S, 17S)); PA(a-15:0/5-iso PGF2VI); PA(a-15:0/6 keto-PGF1alpha); PA(a-15:0/LTE4); PA(a-15:0/PGD1); PA(a-15:0/PGD2); PA(a-15:0/PGE1); PA(a-15:0/PGE2); PA(a-15:0/PGF1alpha); PA(a-15:0/PGF2alpha); PA(a-15:0/PGJ2); PA(a-15:0/TXB2); PA(a-17:0/18:1(12Z)-2OH(9,10)); PA(a-17:0/18:1(12Z)-O(9S,10R)); PA(a-17:0/18:1(9Z)-O(12,13)); PA(a-17:0/18:2(10E,12Z)+=O(9)); PA(a-17:0/18:2(9Z,11E)+=O(13)); PA(a-17:0/18:3(10,12,15)-OH(9)); PA(a-17:0/18:3(9,11,15)-OH(13)); PA(a-17:0/20:3(5Z,11Z,14Z)-O(8,9)); PA(a-17:0/20:3(5Z,8Z,11Z)-O(14R,15S)); PA(a-17:0/20:3(5Z,8Z,14Z)-O(11S,12R)); PA(a-17:0/20:3(6,8,11)-OH(5)); PA(a-17:0/20:3(8Z,11Z,14Z)-2OH(5,6)); PA(a-17:0/20:3(8Z,11Z,14Z)-O(5,6)); PA(a-17:0/20:4(5E,8Z,12Z,14Z)-OH(11R)); PA(a-17:0/20:4(5Z,7E,11Z,14Z)-OH(9)); PA(a-17:0/20:4(5Z,8Z,10E,14Z)-OH(12S)); PA(a-17:0/20:4(5Z,8Z,11Z,13E)+=O(15)); PA(a-17:0/20:4(5Z,8Z,11Z,13E)-OH(15S)); PA(a-17:0/20:4(5Z,8Z,11Z,14Z)-OH(16R)); PA(a-17:0/20:4(5Z,8Z,11Z,14Z)-OH(17)); PA(a-17:0/20:4(5Z,8Z,11Z,14Z)-OH(18R)); PA(a-17:0/20:4(5Z,8Z,11Z,14Z)-OH(19S)); PA(a-17:0/20:4(5Z,8Z,11Z,14Z)-OH(20)); PA(a-17:0/20:4(6E,8Z,11Z,13E)-2OH(5S,15S)); PA(a-17:0/20:4(6E,8Z,11Z,14Z)+=O(5)); PA(a-17:0/20:4(6E,8Z,11Z,14Z)-OH(5S)); PA(a-17:0/20:4(6Z,8E,10E,14Z)-2OH(5S,12R)); PA(a-17:0/20:4(7E,9E,11Z,13E)-3OH(5S,6R,15S)); PA(a-17:0/20:4(8Z,11Z,14Z,17Z)-2OH(5S,6R)); PA(a-17:0/20:5(5Z,8Z,10E,14Z,17Z)-OH(12)); PA(a-17:0/20:5(5Z,8Z,11Z,14Z,16E)-OH(18)); PA(a-17:0/20:5(5Z,8Z,11Z,14Z,16E)-OH(18R)); PA(a-17:0/20:5(6E,8Z,11Z,14Z,17Z)-OH(5)); PA(a-17:0/20:5(7Z,9Z,11E,13E,17Z)-3OH(5,6,15)); PA(a-17:0/22:5(4Z,7Z,10Z,13Z,19Z)-O(16,17)); PA(a-17:0/22:6(4Z,7Z,10Z,12E,16Z,19Z)-OH(14)); PA(a-17:0/22:6(4Z,7Z,10Z,13E,15E,19Z)-OH(17)); PA(a-17:0/22:6(4Z,7Z,11E,13Z,15E,19Z)-2OH(10S,17)); PA(a-17:0/22:6(4Z,8Z,10Z,13Z,16Z,19Z)-OH(7)); PA(a-17:0/22:6(5Z,7Z,10Z,13Z,16Z,19Z)-OH(4)); PA(a-17:0/22:6(5Z,8E,10Z,13Z,15E,19Z)-2OH(7S, 17S)); PA(a-17:0/5-iso PGF2VI); PA(a-17:0/6 keto-PGF1alpha); PA(a-17:0/LTE4); PA(a-17:0/PGD1); PA(a-17:0/PGD2); PA(a-17:0/PGE1); PA(a-17:0/PGE2); PA(a-17:0/PGF1alpha); PA(a-17:0/PGF2alpha); PA(a-17:0/PGJ2); PA(a-17:0/TXB2); PA(a-21:0/10:0); PA(a-21:0/12:0); PA(a-21:0/13:0); PA(a-21:0/14:0); PA(a-21:0/15:0); PA(a-21:0/16:0); PA(a-21:0/17:0); PA(a-21:0/18:0); PA(a-21:0/18:1(12Z)-2OH(9,10)); PA(a-21:0/18:1(12Z)-O(9S,10R)); PA(a-21:0/18:1(9Z)-O(12,13)); PA(a-21:0/18:2(10E,12Z)+=O(9)); PA(a-21:0/18:2(9Z,11E)+=O(13)); PA(a-21:0/18:3(10,12,15)-OH(9)); PA(a-21:0/18:3(9,11,15)-OH(13)); PA(a-21:0/19:0); PA(a-21:0/20:0); PA(a-21:0/20:3(5Z,11Z,14Z)-O(8,9)); PA(a-21:0/20:3(5Z,8Z,11Z)-O(14R,15S)); PA(a-21:0/20:3(5Z,8Z,14Z)-O(11S,12R)); PA(a-21:0/20:3(6,8,11)-OH(5)); PA(a-21:0/20:3(8Z,11Z,14Z)-2OH(5,6)); PA(a-21:0/20:3(8Z,11Z,14Z)-O(5,6)); PA(a-21:0/20:4(5E,8Z,12Z,14Z)-OH(11R)); PA(a-21:0/20:4(5Z,7E,11Z,14Z)-OH(9)); PA(a-21:0/20:4(5Z,8Z,10E,14Z)-OH(12S)); PA(a-21:0/20:4(5Z,8Z,11Z,13E)+=O(15)); PA(a-21:0/20:4(5Z,8Z,11Z,13E)-OH(15S)); PA(a-21:0/20:4(5Z,8Z,11Z,14Z)-OH(16R)); PA(a-21:0/20:4(5Z,8Z,11Z,14Z)-OH(17)); PA(a-21:0/20:4(5Z,8Z,11Z,14Z)-OH(18R)); PA(a-21:0/20:4(5Z,8Z,11Z,14Z)-OH(19S)); PA(a-21:0/20:4(5Z,8Z,11Z,14Z)-OH(20)); PA(a-21:0/20:4(6E,8Z,11Z,13E)-2OH(5S,15S)); PA(a-21:0/20:4(6E,8Z,11Z,14Z)+=O(5)); PA(a-21:0/20:4(6E,8Z,11Z,14Z)-OH(5S)); PA(a-21:0/20:4(6Z,8E,10E,14Z)-2OH(5S,12R)); PA(a-21:0/20:4(7E,9E,11Z,13E)-3OH(5S,6R,15S)); PA(a-21:0/20:4(8Z,11Z,14Z,17Z)-2OH(5S,6R)); PA(a-21:0/20:5(5Z,8Z,10E,14Z,17Z)-OH(12)); PA(a-21:0/20:5(5Z,8Z,11Z,14Z,16E)-OH(18)); PA(a-21:0/20:5(5Z,8Z,11Z,14Z,16E)-OH(18R)); PA(a-21:0/20:5(6E,8Z,11Z,14Z,17Z)-OH(5)); PA(a-21:0/20:5(7Z,9Z,11E,13E,17Z)-3OH(5,6,15)); PA(a-21:0/21:0); PA(a-21:0/22:0); PA(a-21:0/22:5(4Z,7Z,10Z,13Z,19Z)-O(16,17)); PA(a-21:0/22:6(4Z,7Z,10Z,12E,16Z,19Z)-OH(14)); PA(a-21:0/22:6(4Z,7Z,10Z,13E,15E,19Z)-OH(17)); PA(a-21:0/22:6(4Z,7Z,11E,13Z,15E,19Z)-2OH(10S,17)); PA(a-21:0/22:6(4Z,8Z,10Z,13Z,16Z,19Z)-OH(7)); PA(a-21:0/22:6(5Z,7Z,10Z,13Z,16Z,19Z)-OH(4)); PA(a-21:0/22:6(5Z,8E,10Z,13Z,15E,19Z)-2OH(7S, 17S)); PA(a-21:0/5-iso PGF2VI); PA(a-21:0/6 keto-PGF1alpha); PA(a-21:0/8:0); PA(a-21:0/a-13:0); PA(a-21:0/a-15:0); PA(a-21:0/a-17:0); PA(a-21:0/a-21:0); PA(a-21:0/a-25:0); PA(a-21:0/i-12:0); PA(a-21:0/i-13:0); PA(a-21:0/i-14:0); PA(a-21:0/i-15:0); PA(a-21:0/i-16:0); PA(a-21:0/i-17:0); PA(a-21:0/i-18:0); PA(a-21:0/i-19:0); PA(a-21:0/i-20:0); PA(a-21:0/i-21:0); PA(a-21:0/i-22:0); PA(a-21:0/i-24:0); PA(a-21:0/LTE4); PA(a-21:0/PGD1); PA(a-21:0/PGD2); PA(a-21:0/PGE1); PA(a-21:0/PGE2); PA(a-21:0/PGF1alpha); PA(a-21:0/PGF2alpha); PA(a-21:0/PGJ2); PA(a-21:0/TXB2); PA(a-25:0/10:0); PA(a-25:0/12:0); PA(a-25:0/13:0); PA(a-25:0/14:0); PA(a-25:0/15:0); PA(a-25:0/16:0); PA(a-25:0/17:0); PA(a-25:0/18:0); PA(a-25:0/18:1(12Z)-2OH(9,10)); PA(a-25:0/18:1(12Z)-O(9S,10R)); PA(a-25:0/18:1(9Z)-O(12,13)); PA(a-25:0/18:2(10E,12Z)+=O(9)); PA(a-25:0/18:2(9Z,11E)+=O(13)); PA(a-25:0/18:3(10,12,15)-OH(9)); PA(a-25:0/18:3(9,11,15)-OH(13)); PA(a-25:0/19:0); PA(a-25:0/20:0); PA(a-25:0/20:3(5Z,11Z,14Z)-O(8,9)); PA(a-25:0/20:3(5Z,8Z,11Z)-O(14R,15S)); PA(a-25:0/20:3(5Z,8Z,14Z)-O(11S,12R)); PA(a-25:0/20:3(6,8,11)-OH(5)); PA(a-25:0/20:3(8Z,11Z,14Z)-2OH(5,6)); PA(a-25:0/20:3(8Z,11Z,14Z)-O(5,6)); PA(a-25:0/20:4(5E,8Z,12Z,14Z)-OH(11R)); PA(a-25:0/20:4(5Z,7E,11Z,14Z)-OH(9)); PA(a-25:0/20:4(5Z,8Z,10E,14Z)-OH(12S)); PA(a-25:0/20:4(5Z,8Z,11Z,13E)+=O(15)); PA(a-25:0/20:4(5Z,8Z,11Z,13E)-OH(15S)); PA(a-25:0/20:4(5Z,8Z,11Z,14Z)-OH(16R)); PA(a-25:0/20:4(5Z,8Z,11Z,14Z)-OH(17)); PA(a-25:0/20:4(5Z,8Z,11Z,14Z)-OH(18R)); PA(a-25:0/20:4(5Z,8Z,11Z,14Z)-OH(19S)); PA(a-25:0/20:4(5Z,8Z,11Z,14Z)-OH(20)); PA(a-25:0/20:4(6E,8Z,11Z,13E)-2OH(5S,15S)); PA(a-25:0/20:4(6E,8Z,11Z,14Z)+=O(5)); PA(a-25:0/20:4(6E,8Z,11Z,14Z)-OH(5S)); PA(a-25:0/20:4(6Z,8E,10E,14Z)-2OH(5S,12R)); PA(a-25:0/20:4(7E,9E,11Z,13E)-3OH(5S,6R,15S)); PA(a-25:0/20:4(8Z,11Z,14Z,17Z)-2OH(5S,6R)); PA(a-25:0/20:5(5Z,8Z,10E,14Z,17Z)-OH(12)); PA(a-25:0/20:5(5Z,8Z,11Z,14Z,16E)-OH(18)); PA(a-25:0/20:5(5Z,8Z,11Z,14Z,16E)-OH(18R)); PA(a-25:0/20:5(6E,8Z,11Z,14Z,17Z)-OH(5)); PA(a-25:0/20:5(7Z,9Z,11E,13E,17Z)-3OH(5,6,15)); PA(a-25:0/21:0); PA(a-25:0/22:0); PA(a-25:0/22:5(4Z,7Z,10Z,13Z,19Z)-O(16,17)); PA(a-25:0/22:6(4Z,7Z,10Z,12E,16Z,19Z)-OH(14)); PA(a-25:0/22:6(4Z,7Z,10Z,13E,15E,19Z)-OH(17)); PA(a-25:0/22:6(4Z,7Z,11E,13Z,15E,19Z)-2OH(10S,17)); PA(a-25:0/22:6(4Z,8Z,10Z,13Z,16Z,19Z)-OH(7)); PA(a-25:0/22:6(5Z,7Z,10Z,13Z,16Z,19Z)-OH(4)); PA(a-25:0/22:6(5Z,8E,10Z,13Z,15E,19Z)-2OH(7S, 17S)); PA(a-25:0/5-iso PGF2VI); PA(a-25:0/6 keto-PGF1alpha); PA(a-25:0/8:0); PA(a-25:0/a-13:0); PA(a-25:0/a-15:0); PA(a-25:0/a-17:0); PA(a-25:0/a-21:0); PA(a-25:0/a-25:0); PA(a-25:0/i-12:0); PA(a-25:0/i-13:0); PA(a-25:0/i-14:0); PA(a-25:0/i-15:0); PA(a-25:0/i-16:0); PA(a-25:0/i-17:0); PA(a-25:0/i-18:0); PA(a-25:0/i-19:0); PA(a-25:0/i-20:0); PA(a-25:0/i-21:0); PA(a-25:0/i-22:0); PA(a-25:0/i-24:0); PA(a-25:0/LTE4); PA(a-25:0/PGD1); PA(a-25:0/PGD2); PA(a-25:0/PGE1); PA(a-25:0/PGE2); PA(a-25:0/PGF1alpha); PA(a-25:0/PGF2alpha); PA(a-25:0/PGJ2); PA(a-25:0/TXB2); PA(i-12:0/18:1(12Z)-2OH(9,10)); PA(i-12:0/18:1(12Z)-O(9S,10R)); PA(i-12:0/18:1(9Z)-O(12,13)); PA(i-12:0/18:2(10E,12Z)+=O(9)); PA(i-12:0/18:2(9Z,11E)+=O(13)); PA(i-12:0/18:2(9Z,11Z)); PA(i-12:0/18:3(10,12,15)-OH(9)); PA(i-12:0/18:3(9,11,15)-OH(13)); PA(i-12:0/20:3(5Z,11Z,14Z)-O(8,9)); PA(i-12:0/20:3(5Z,8Z,11Z)-O(14R,15S)); PA(i-12:0/20:3(5Z,8Z,14Z)-O(11S,12R)); PA(i-12:0/20:3(6,8,11)-OH(5)); PA(i-12:0/20:3(8Z,11Z,14Z)-2OH(5,6)); PA(i-12:0/20:3(8Z,11Z,14Z)-O(5,6)); PA(i-12:0/20:4(5E,8Z,12Z,14Z)-OH(11R)); PA(i-12:0/20:4(5Z,7E,11Z,14Z)-OH(9)); PA(i-12:0/20:4(5Z,8Z,10E,14Z)-OH(12S)); PA(i-12:0/20:4(5Z,8Z,11Z,13E)+=O(15)); PA(i-12:0/20:4(5Z,8Z,11Z,13E)-OH(15S)); PA(i-12:0/20:4(5Z,8Z,11Z,14Z)-OH(16R)); PA(i-12:0/20:4(5Z,8Z,11Z,14Z)-OH(17)); PA(i-12:0/20:4(5Z,8Z,11Z,14Z)-OH(18R)); PA(i-12:0/20:4(5Z,8Z,11Z,14Z)-OH(19S)); PA(i-12:0/20:4(5Z,8Z,11Z,14Z)-OH(20)); PA(i-12:0/20:4(6E,8Z,11Z,13E)-2OH(5S,15S)); PA(i-12:0/20:4(6E,8Z,11Z,14Z)+=O(5)); PA(i-12:0/20:4(6E,8Z,11Z,14Z)-OH(5S)); PA(i-12:0/20:4(6Z,8E,10E,14Z)-2OH(5S,12R)); PA(i-12:0/20:4(7E,9E,11Z,13E)-3OH(5S,6R,15S)); PA(i-12:0/20:4(8Z,11Z,14Z,17Z)-2OH(5S,6R)); PA(i-12:0/20:5(5Z,8Z,10E,14Z,17Z)-OH(12)); PA(i-12:0/20:5(5Z,8Z,11Z,14Z,16E)-OH(18)); PA(i-12:0/20:5(5Z,8Z,11Z,14Z,16E)-OH(18R)); PA(i-12:0/20:5(6E,8Z,11Z,14Z,17Z)-OH(5)); PA(i-12:0/20:5(7Z,9Z,11E,13E,17Z)-3OH(5,6,15)); PA(i-12:0/22:5(4Z,7Z,10Z,13Z,19Z)-O(16,17)); PA(i-12:0/22:6(4Z,7Z,10Z,12E,16Z,19Z)-OH(14)); PA(i-12:0/22:6(4Z,7Z,10Z,13E,15E,19Z)-OH(17)); PA(i-12:0/22:6(4Z,7Z,11E,13Z,15E,19Z)-2OH(10S,17)); PA(i-12:0/22:6(4Z,8Z,10Z,13Z,16Z,19Z)-OH(7)); PA(i-12:0/22:6(5Z,7Z,10Z,13Z,16Z,19Z)-OH(4)); PA(i-12:0/22:6(5Z,8E,10Z,13Z,15E,19Z)-2OH(7S, 17S)); PA(i-12:0/5-iso PGF2VI); PA(i-12:0/6 keto-PGF1alpha); PA(i-12:0/a-13:0); PA(i-12:0/a-15:0); PA(i-12:0/a-17:0); PA(i-12:0/a-21:0); PA(i-12:0/a-25:0); PA(i-12:0/i-12:0); PA(i-12:0/i-13:0); PA(i-12:0/i-14:0); PA(i-12:0/i-15:0); PA(i-12:0/i-16:0); PA(i-12:0/i-17:0); PA(i-12:0/i-18:0); PA(i-12:0/i-19:0); PA(i-12:0/i-20:0); PA(i-12:0/i-21:0); PA(i-12:0/i-22:0); PA(i-12:0/i-24:0); PA(i-12:0/LTE4); PA(i-12:0/PGD1); PA(i-12:0/PGD2); PA(i-12:0/PGE1); PA(i-12:0/PGE2); PA(i-12:0/PGF1alpha); PA(i-12:0/PGF2alpha); PA(i-12:0/PGJ2); PA(i-12:0/TXB2); PA(i-13:0/18:1(12Z)-2OH(9,10)); PA(i-13:0/18:1(12Z)-O(9S,10R)); PA(i-13:0/18:1(9Z)-O(12,13)); PA(i-13:0/18:2(10E,12Z)+=O(9)); PA(i-13:0/18:2(9Z,11E)+=O(13)); PA(i-13:0/18:2(9Z,11Z)); PA(i-13:0/18:3(10,12,15)-OH(9)); PA(i-13:0/18:3(9,11,15)-OH(13)); PA(i-13:0/20:3(5Z,11Z,14Z)-O(8,9)); PA(i-13:0/20:3(5Z,8Z,11Z)-O(14R,15S)); PA(i-13:0/20:3(5Z,8Z,14Z)-O(11S,12R)); PA(i-13:0/20:3(6,8,11)-OH(5)); PA(i-13:0/20:3(8Z,11Z,14Z)-2OH(5,6)); PA(i-13:0/20:3(8Z,11Z,14Z)-O(5,6)); PA(i-13:0/20:4(5E,8Z,12Z,14Z)-OH(11R)); PA(i-13:0/20:4(5Z,7E,11Z,14Z)-OH(9)); PA(i-13:0/20:4(5Z,8Z,10E,14Z)-OH(12S)); PA(i-13:0/20:4(5Z,8Z,11Z,13E)+=O(15)); PA(i-13:0/20:4(5Z,8Z,11Z,13E)-OH(15S)); PA(i-13:0/20:4(5Z,8Z,11Z,14Z)-OH(16R)); PA(i-13:0/20:4(5Z,8Z,11Z,14Z)-OH(17)); PA(i-13:0/20:4(5Z,8Z,11Z,14Z)-OH(18R)); PA(i-13:0/20:4(5Z,8Z,11Z,14Z)-OH(19S)); PA(i-13:0/20:4(5Z,8Z,11Z,14Z)-OH(20)); PA(i-13:0/20:4(6E,8Z,11Z,13E)-2OH(5S,15S)); PA(i-13:0/20:4(6E,8Z,11Z,14Z)+=O(5)); PA(i-13:0/20:4(6E,8Z,11Z,14Z)-OH(5S)); PA(i-13:0/20:4(6Z,8E,10E,14Z)-2OH(5S,12R)); PA(i-13:0/20:4(7E,9E,11Z,13E)-3OH(5S,6R,15S)); PA(i-13:0/20:4(8Z,11Z,14Z,17Z)-2OH(5S,6R)); PA(i-13:0/20:5(7Z,9Z,11E,13E,17Z)-3OH(5,6,15)); PA(i-13:0/22:5(4Z,7Z,10Z,13Z,19Z)-O(16,17)); PA(i-13:0/22:6(4Z,7Z,10Z,12E,16Z,19Z)-OH(14)); PA(i-13:0/22:6(4Z,7Z,10Z,13E,15E,19Z)-OH(17)); PA(i-13:0/22:6(4Z,7Z,11E,13Z,15E,19Z)-2OH(10S,17)); PA(i-13:0/22:6(4Z,8Z,10Z,13Z,16Z,19Z)-OH(7)); PA(i-13:0/22:6(5Z,7Z,10Z,13Z,16Z,19Z)-OH(4)); PA(i-13:0/22:6(5Z,8E,10Z,13Z,15E,19Z)-2OH(7S, 17S)); PA(i-13:0/5-iso PGF2VI); PA(i-13:0/6 keto-PGF1alpha); PA(i-13:0/a-13:0); PA(i-13:0/a-15:0); PA(i-13:0/a-17:0); PA(i-13:0/a-21:0); PA(i-13:0/a-25:0); PA(i-13:0/i-12:0); PA(i-13:0/i-13:0); PA(i-13:0/i-14:0); PA(i-13:0/i-15:0); PA(i-13:0/i-16:0); PA(i-13:0/i-17:0); PA(i-13:0/i-18:0); PA(i-13:0/i-19:0); PA(i-13:0/i-20:0); PA(i-13:0/i-21:0); PA(i-13:0/i-22:0); PA(i-13:0/i-24:0); PA(i-13:0/LTE4); PA(i-13:0/PGD1); PA(i-13:0/PGD2); PA(i-13:0/PGE1); PA(i-13:0/PGE2); PA(i-13:0/PGF1alpha); PA(i-13:0/PGF2alpha); PA(i-13:0/PGJ2); PA(i-13:0/TXB2); PA(i-14:0/18:1(12Z)-2OH(9,10)); PA(i-14:0/18:1(12Z)-O(9S,10R)); PA(i-14:0/18:1(9Z)-O(12,13)); PA(i-14:0/18:2(10E,12Z)+=O(9)); PA(i-14:0/18:2(9Z,11E)+=O(13)); PA(i-14:0/18:3(10,12,15)-OH(9)); PA(i-14:0/18:3(9,11,15)-OH(13)); PA(i-14:0/20:3(5Z,11Z,14Z)-O(8,9)); PA(i-14:0/20:3(5Z,8Z,11Z)-O(14R,15S)); PA(i-14:0/20:3(5Z,8Z,14Z)-O(11S,12R)); PA(i-14:0/20:3(6,8,11)-OH(5)); PA(i-14:0/20:3(8Z,11Z,14Z)-2OH(5,6)); PA(i-14:0/20:3(8Z,11Z,14Z)-O(5,6)); PA(i-14:0/20:4(5E,8Z,12Z,14Z)-OH(11R)); PA(i-14:0/20:4(5Z,7E,11Z,14Z)-OH(9)); PA(i-14:0/20:4(5Z,8Z,10E,14Z)-OH(12S)); PA(i-14:0/20:4(5Z,8Z,11Z,13E)+=O(15)); PA(i-14:0/20:4(5Z,8Z,11Z,13E)-OH(15S)); PA(i-14:0/20:4(5Z,8Z,11Z,14Z)-OH(16R)); PA(i-14:0/20:4(5Z,8Z,11Z,14Z)-OH(17)); PA(i-14:0/20:4(5Z,8Z,11Z,14Z)-OH(18R)); PA(i-14:0/20:4(5Z,8Z,11Z,14Z)-OH(19S)); PA(i-14:0/20:4(5Z,8Z,11Z,14Z)-OH(20)); PA(i-14:0/20:4(6E,8Z,11Z,13E)-2OH(5S,15S)); PA(i-14:0/20:4(6E,8Z,11Z,14Z)+=O(5)); PA(i-14:0/20:4(6E,8Z,11Z,14Z)-OH(5S)); PA(i-14:0/20:4(6Z,8E,10E,14Z)-2OH(5S,12R)); PA(i-14:0/20:4(7E,9E,11Z,13E)-3OH(5S,6R,15S)); PA(i-14:0/20:4(8Z,11Z,14Z,17Z)-2OH(5S,6R)); PA(i-14:0/20:5(5Z,8Z,10E,14Z,17Z)-OH(12)); PA(i-14:0/20:5(5Z,8Z,11Z,14Z,16E)-OH(18)); PA(i-14:0/20:5(5Z,8Z,11Z,14Z,16E)-OH(18R)); PA(i-14:0/20:5(6E,8Z,11Z,14Z,17Z)-OH(5)); PA(i-14:0/20:5(7Z,9Z,11E,13E,17Z)-3OH(5,6,15)); PA(i-14:0/22:5(4Z,7Z,10Z,13Z,19Z)-O(16,17)); PA(i-14:0/22:6(4Z,7Z,10Z,12E,16Z,19Z)-OH(14)); PA(i-14:0/22:6(4Z,7Z,10Z,13E,15E,19Z)-OH(17)); PA(i-14:0/22:6(4Z,7Z,11E,13Z,15E,19Z)-2OH(10S,17)); PA(i-14:0/22:6(4Z,8Z,10Z,13Z,16Z,19Z)-OH(7)); PA(i-14:0/22:6(5Z,7Z,10Z,13Z,16Z,19Z)-OH(4)); PA(i-14:0/22:6(5Z,8E,10Z,13Z,15E,19Z)-2OH(7S, 17S)); PA(i-14:0/5-iso PGF2VI); PA(i-14:0/6 keto-PGF1alpha); PA(i-14:0/a-13:0); PA(i-14:0/a-15:0); PA(i-14:0/a-17:0); PA(i-14:0/i-12:0); PA(i-14:0/i-13:0); PA(i-14:0/i-14:0); PA(i-14:0/i-15:0); PA(i-14:0/i-16:0); PA(i-14:0/i-17:0); PA(i-14:0/LTE4); PA(i-14:0/PGD1); PA(i-14:0/PGD2); PA(i-14:0/PGE1); PA(i-14:0/PGE2); PA(i-14:0/PGF1alpha); PA(i-14:0/PGF2alpha); PA(i-14:0/PGJ2); PA(i-14:0/TXB2); PA(i-15:0/18:1(12Z)-2OH(9,10)); PA(i-15:0/18:1(12Z)-O(9S,10R)); PA(i-15:0/18:1(9Z)-O(12,13)); PA(i-15:0/18:2(10E,12Z)+=O(9)); PA(i-15:0/18:2(9Z,11E)+=O(13)); PA(i-15:0/18:3(10,12,15)-OH(9)); PA(i-15:0/18:3(9,11,15)-OH(13)); PA(i-15:0/20:3(5Z,11Z,14Z)-O(8,9)); PA(i-15:0/20:3(5Z,8Z,11Z)-O(14R,15S)); PA(i-15:0/20:3(5Z,8Z,14Z)-O(11S,12R)); PA(i-15:0/20:3(6,8,11)-OH(5)); PA(i-15:0/20:3(8Z,11Z,14Z)-2OH(5,6)); PA(i-15:0/20:3(8Z,11Z,14Z)-O(5,6)); PA(i-15:0/20:4(5E,8Z,12Z,14Z)-OH(11R)); PA(i-15:0/20:4(5Z,7E,11Z,14Z)-OH(9)); PA(i-15:0/20:4(5Z,8Z,10E,14Z)-OH(12S)); PA(i-15:0/20:4(5Z,8Z,11Z,13E)+=O(15)); PA(i-15:0/20:4(5Z,8Z,11Z,13E)-OH(15S)); PA(i-15:0/20:4(5Z,8Z,11Z,14Z)-OH(16R)); PA(i-15:0/20:4(5Z,8Z,11Z,14Z)-OH(17)); PA(i-15:0/20:4(5Z,8Z,11Z,14Z)-OH(18R)); PA(i-15:0/20:4(5Z,8Z,11Z,14Z)-OH(19S)); PA(i-15:0/20:4(5Z,8Z,11Z,14Z)-OH(20)); PA(i-15:0/20:4(6E,8Z,11Z,13E)-2OH(5S,15S)); PA(i-15:0/20:4(6E,8Z,11Z,14Z)+=O(5)); PA(i-15:0/20:4(6E,8Z,11Z,14Z)-OH(5S)); PA(i-15:0/20:4(6Z,8E,10E,14Z)-2OH(5S,12R)); PA(i-15:0/20:4(7E,9E,11Z,13E)-3OH(5S,6R,15S)); PA(i-15:0/20:4(8Z,11Z,14Z,17Z)-2OH(5S,6R)); PA(i-15:0/20:5(5Z,8Z,10E,14Z,17Z)-OH(12)); PA(i-15:0/20:5(5Z,8Z,11Z,14Z,16E)-OH(18)); PA(i-15:0/20:5(5Z,8Z,11Z,14Z,16E)-OH(18R)); PA(i-15:0/20:5(6E,8Z,11Z,14Z,17Z)-OH(5)); PA(i-15:0/20:5(7Z,9Z,11E,13E,17Z)-3OH(5,6,15)); PA(i-15:0/22:5(4Z,7Z,10Z,13Z,19Z)-O(16,17)); PA(i-15:0/22:6(4Z,7Z,10Z,12E,16Z,19Z)-OH(14)); PA(i-15:0/22:6(4Z,7Z,10Z,13E,15E,19Z)-OH(17)); PA(i-15:0/22:6(4Z,7Z,11E,13Z,15E,19Z)-2OH(10S,17))